Pathway: 2-Oxocarboxylic acid metabolism - Plasmodium knowlesi
KEGG pathway pkn01210
Organism: Plasmodium knowlesi (Eukaryotes > Protists > Alveolates > Apicomplexans)
Genes are placed on KEGG's reference pathway by orthology. The organism may not use every step.
Class: Pathway map

[Citrate cycle, first carbon oxidation, oxaloacetate => 2-oxoglutarate (module M00010, complete in this genome)]
(1) Oxaloacetate + Acetyl-CoA => Citrate. Citrate + CoA <=> Acetyl-CoA + H2O + Oxaloacetate (R00351, EC 2.3.3.1). Catalysed by citrate synthase: PKNH_0606800 (7319749).
(2) Citrate => Isocitrate. Citrate <=> cis-Aconitate + H2O (R01325, EC 4.2.1.3). Catalysed by aconitate hydratase: PKNH_1259300 (7322425). Then: Isocitrate <=> cis-Aconitate + H2O (R01900, EC 4.2.1.3). Catalysed by aconitate hydratase: PKNH_1259300. Alternatively: Citrate <=> Isocitrate (R01324, EC 4.2.1.3). Catalysed by aconitate hydratase: PKNH_1259300.
(3) Isocitrate => 2-Oxoglutarate. Isocitrate + NADP+ <=> Oxalosuccinate + NADPH + H+ (R01899, EC 1.1.1.42). Catalysed by isocitrate dehydrogenase: PKNH_1255600 (7322235). Then: Oxalosuccinate <=> 2-Oxoglutarate + CO2 (R00268, EC 1.1.1.42). Catalysed by isocitrate dehydrogenase: PKNH_1255600. Alternatively: Isocitrate + NADP+ <=> 2-Oxoglutarate + CO2 + NADPH + H+ (R00267, EC 1.1.1.42). Catalysed by isocitrate dehydrogenase: PKNH_1255600.

[Further reactions]
Links 2-Oxoglutarate + L-Phenylalanine and L-Glutamate + Phenylpyruvate. L-Phenylalanine + 2-Oxoglutarate <=> Phenylpyruvate + L-Glutamate (R00694, EC 2.6.1.1). Catalysed by aspartate aminotransferase, mitochondrial: PKNH_0416400 (7319294).
Links 2-Oxoglutarate + L-Tyrosine and L-Glutamate + 3-(4-Hydroxyphenyl)pyruvate. L-Tyrosine + 2-Oxoglutarate <=> 3-(4-Hydroxyphenyl)pyruvate + L-Glutamate (R00734, EC 2.6.1.1). Catalysed by aspartate aminotransferase, mitochondrial: PKNH_0416400.
2-Oxoglutarate => Succinyl-CoA. 2-Oxoglutarate + CoA + NAD+ <=> Succinyl-CoA + CO2 + NADH + H+ (R08549, EC 1.2.1.105). Catalysed by 2-oxoglutarate dehydrogenase E1 component: PKNH_1314700 (7319504); dihydrolipoyl dehydrogenase: PKNH_0504500 (7319567), PKNH_1451700 (7323183); 2-oxoglutarate dehydrogenase E2 component (dihydrolipoamide succinyltransferase): PKNH_1421400 (7323448).
2-Oxoadipate => Glutaryl-CoA. 2-Oxoadipate + CoA + NAD+ <=> Glutaryl-CoA + CO2 + NADH + H+ (R01933, EC 1.2.1.-). Catalysed by dihydrolipoyl dehydrogenase: PKNH_0504500, PKNH_1451700; 2-oxoglutarate dehydrogenase E2 component (dihydrolipoamide succinyltransferase): PKNH_1421400.
Pyruvate => Acetyl-CoA. Pyruvate + CoA + NAD+ <=> Acetyl-CoA + CO2 + NADH + H+ (R00209, EC 1.2.1.104). Catalysed by pyruvate dehydrogenase E1 component subunit alpha: PKNH_0922300 (7321023); pyruvate dehydrogenase E1 component subunit beta: PKNH_1235800 (7321944); dihydrolipoyl dehydrogenase: PKNH_0504500, PKNH_1451700; pyruvate dehydrogenase E2 component (dihydrolipoyllysine-residue acetyltransferase): PKNH_0605000 (7319731).
3-Methyl-2-oxobutanoic acid => 2-Methylpropanoyl-CoA. 3-Methyl-2-oxobutanoic acid + CoA + NAD+ <=> 2-Methylpropanoyl-CoA + CO2 + NADH + H+ (R01210, EC 1.2.1.25). Catalysed by 2-oxoisovalerate dehydrogenase E1 component subunit alpha: PKNH_1413300 (7323532); 2-oxoisovalerate dehydrogenase E1 component subunit beta: PKNH_1029000 (7321029); dihydrolipoyl dehydrogenase: PKNH_0504500, PKNH_1451700; 2-oxoisovalerate dehydrogenase E2 component (dihydrolipoyl transacylase): PKNH_0839400 (7320355).
(S)-3-Methyl-2-oxopentanoic acid => (S)-2-Methylbutanoyl-CoA. (S)-3-Methyl-2-oxopentanoic acid + CoA + NAD+ <=> (S)-2-Methylbutanoyl-CoA + CO2 + NADH + H+ (R03171, EC 1.2.1.25). Catalysed by 2-oxoisovalerate dehydrogenase E1 component subunit alpha: PKNH_1413300; 2-oxoisovalerate dehydrogenase E1 component subunit beta: PKNH_1029000; dihydrolipoyl dehydrogenase: PKNH_0504500, PKNH_1451700; 2-oxoisovalerate dehydrogenase E2 component (dihydrolipoyl transacylase): PKNH_0839400.
Oxaloacetate <=> L-Aspartate. L-Aspartate + 2-Oxoglutarate <=> Oxaloacetate + L-Glutamate (R00355, EC 2.6.1.1). Catalysed by aspartate aminotransferase, mitochondrial: PKNH_0416400.
4-Methyl-2-oxopentanoate => 3-Methylbutanoyl-CoA. 4-Methyl-2-oxopentanoate + CoA + NAD+ <=> 3-Methylbutanoyl-CoA + CO2 + NADH + H+ (R01651, EC 1.2.1.25). Catalysed by 2-oxoisovalerate dehydrogenase E1 component subunit alpha: PKNH_1413300; 2-oxoisovalerate dehydrogenase E1 component subunit beta: PKNH_1029000; dihydrolipoyl dehydrogenase: PKNH_0504500, PKNH_1451700; 2-oxoisovalerate dehydrogenase E2 component (dihydrolipoyl transacylase): PKNH_0839400.

[Modules complete in this genome]
Citrate cycle, first carbon oxidation, oxaloacetate => 2-oxoglutarate (M00010)
Pyruvate oxidation, pyruvate => acetyl-CoA (M00307)
